# Cardiolipin Biosynthesis CL(i-12:0/a-15:0/i-16:0/i-18:0) (SMP0049959, PW050867)

Organism: Homo sapiens
Category: Disease

## Summary
Cardiolipin (CL) is an important component of the inner mitochondrial membrane where it constitutes about 20% of the total lipid composition. It is essential for the optimal function of numerous enzymes that are involved in mitochondrial energy metabolism. (Wikipedia) Cardiolipin biosynthesis occurs mainly in the mitochondria, but there also exists an alternative synthesis route for CDP-diacylglycerol that takes place in the endoplasmic reticulum. This second route may supplement this pathway. All membrane-localized enzymes are coloured dark green in the image. First, dihydroxyacetone phosphate (or glycerone phosphate) from glycolysis is used by the cytosolic enzyme glycerol-3-phosphate dehydrogenase [NAD(+)] to synthesize sn-glycerol 3-phosphate. Second, the mitochondrial outer membrane enzyme glycerol-3-phosphate acyltransferase esterifies an acyl-group to the sn-1 position of sn-glycerol 3-phosphate to form 1-acyl-sn-glycerol 3-phosphate (lysophosphatidic acid or LPA). Third, the enzyme 1-acyl-sn-glycerol-3-phosphate acyltransferase converts LPA into phosphatidic acid (PA or 1,2-diacyl-sn-glycerol 3-phosphate) by esterifying an acyl-group to the sn-2 position of the glycerol backbone. PA is then transferred to the inner mitochondrial membrane to continue cardiolipin synthesis. Fourth, magnesium-dependent phosphatidate cytidylyltransferase catalyzes the conversion of PA into CDP-diacylglycerol. Fifth, CDP-diacylglycerol--glycerol-3-phosphate 3-phosphatidyltransferase synthesizes phosphatidylglycerophosphate (PGP). Sixth, phosphatidylglycerophosphatase and protein-tyrosine phosphatase dephosphorylates PGP to form phosphatidylglycerol (PG). Last, cardiolipin synthase catalyzes the synthesis of cardiolipin by transferring a phosphatidyl group from a second CDP-diacylglycerol to PG. It requires a divalent metal cation cofactor. Newly synthesized cardiolipins undergo remodeling, a process carried out by the enzyme tafazzin. A mutated tafazzin gene disrupts this post-synthetic remodeling and causes Barth syndrome (BTHS), an X-linked human disease (PMID: 16973164). BTHS patients seem to lack acyl specificity and consequently, many potential cardiolipin species can exist (PMID: 16226238).

## Proteins
Phosphatidate cytidylyltransferase 2 (CDS2, O95674); Cardiolipin synthase (CRLS1, Q9UJA2); CDP-diacylglycerol--glycerol-3-phosphate 3-phosphatidyltransferase, mitochondrial (PGS1, Q32NB8); Glycerol-3-phosphate acyltransferase 1, mitochondrial (GPAM, Q9HCL2); Glycerol-3-phosphate dehydrogenase [NAD(+)], cytoplasmic (GPD1, P21695); Phosphatidylglycerophosphatase and protein-tyrosine phosphatase 1 (PTPMT1, Q8WUK0); 1-acyl-sn-glycerol-3-phosphate acyltransferase epsilon (AGPAT5, Q9NUQ2)

## Metabolites
Anteisopentadecanoyl-CoA; CDP-DG(i-12:0/a-15:0); CDP-DG(i-16:0/i-18:0); CL(i-12:0/a-15:0/i-16:0/i-18:0); Coenzyme A; Cytidine monophosphate; Cytidine triphosphate; Dihydroxyacetone phosphate; Glycerol 3-phosphate; Hydrogen Ion; Isododecanoyl-CoA; LPA(i-12:0/0:0); NAD; NADH; PA(i-12:0/a-15:0); PG(i-12:0/a-15:0); PGP(i-12:0/a-15:0); Phosphate; Pyrophosphate; Water

## Reactions and transport
1. NADH + Dihydroxyacetone phosphate + Hydrogen Ion => NAD + Glycerol 3-phosphate; catalysed by Glycerol-3-phosphate dehydrogenase [NAD(+)], cytoplasmic (GPD1)
2. Isododecanoyl-CoA + Glycerol 3-phosphate => Coenzyme A + LPA(i-12:0/0:0); catalysed by Glycerol-3-phosphate acyltransferase 1, mitochondrial (GPAM)
3. LPA(i-12:0/0:0) + Anteisopentadecanoyl-CoA => Coenzyme A + PA(i-12:0/a-15:0); catalysed by 1-acyl-sn-glycerol-3-phosphate acyltransferase epsilon (AGPAT5)
4. Cytidine triphosphate + PA(i-12:0/a-15:0) => CDP-DG(i-12:0/a-15:0) + Pyrophosphate; catalysed by Phosphatidate cytidylyltransferase 2 (CDS2); EC 2.7.7.41
5. CDP-DG(i-12:0/a-15:0) + Glycerol 3-phosphate => Cytidine monophosphate + PGP(i-12:0/a-15:0); catalysed by CDP-diacylglycerol--glycerol-3-phosphate 3-phosphatidyltransferase, mitochondrial (PGS1); EC 2.7.8.5
6. Water + PGP(i-12:0/a-15:0) => PG(i-12:0/a-15:0) + Phosphate; catalysed by Phosphatidylglycerophosphatase and protein-tyrosine phosphatase 1 (PTPMT1)
7. PG(i-12:0/a-15:0) + CDP-DG(i-16:0/i-18:0) => Cytidine monophosphate + CL(i-12:0/a-15:0/i-16:0/i-18:0); catalysed by Cardiolipin synthase (CRLS1)

## Linked pathways
Glycolysis via Dihydroxyacetone phosphate

## References
PMID 16678169, PMID 21173190, PMID 22409430, PMID 18238778, PMID 16460752, PMID 24549054, PMID 7772607, PMID 14702039, PMID 17974005